A KEGG organism pathway
Organism: Providencia xihuensis (Prokaryotes > Bacteria > Enterobacteria > Providencia)
Projected from a reference pathway through KEGG orthologs, so not all of it need apply to this organism.
Only part of this genome's gene assignments is listed here. (part 2 of 2)

## Reaction sequence 10
1) Pimeloyl-[acyl-carrier protein] => 8-Amino-7-oxononanoate. Pimeloyl-[acyl-carrier protein] + L-Alanine <=> 8-Amino-7-oxononanoate + Acyl-carrier protein + CO2 (R10124, EC 2.3.1.47). Catalysed by 8-amino-7-oxononanoate synthase: bioF (ACE2AL_14900).
2) New starting compound: Pimeloyl-CoA => 8-Amino-7-oxononanoate. Pimeloyl-CoA + L-Alanine <=> 8-Amino-7-oxononanoate + CoA + CO2 (R03210, EC 2.3.1.47). Catalysed by 8-amino-7-oxononanoate synthase: bioF.
3) 8-Amino-7-oxononanoate => 7,8-Diaminononanoate. S-Adenosyl-L-methionine + 8-Amino-7-oxononanoate <=> S-Adenosyl-4-methylthio-2-oxobutanoate + 7,8-Diaminononanoate (R03231, EC 2.6.1.62). Catalysed by adenosylmethionine---8-amino-7-oxononanoate aminotransferase: bioA (ACE2AL_14910).
4) 7,8-Diaminononanoate => Dethiobiotin. ATP + 7,8-Diaminononanoate + CO2 <=> ADP + Orthophosphate + Dethiobiotin (R03182, EC 6.3.3.3). Catalysed by dethiobiotin synthetase: bioD (ACE2AL_10300), bioD (ACE2AL_14890).
5) Dethiobiotin => Biotin. Dethiobiotin + Sulfur donor + 2 S-Adenosyl-L-methionine + 2 e- + 2 H+ <=> Biotin + 2 L-Methionine + 2 5'-Deoxyadenosine (R01078, EC 2.8.1.6). Catalysed by biotin synthase: bioB (ACE2AL_14905).

## Reaction sequence 11 (genes listed for only part of it)
1) L-Valine <=> 3-Methyl-2-oxobutanoic acid. Reaction R01214.
2) 3-Methyl-2-oxobutanoic acid => 2-Dehydropantoate. 5,10-Methylenetetrahydrofolate + 3-Methyl-2-oxobutanoic acid + H2O <=> Tetrahydrofolate + 2-Dehydropantoate (R01226, EC 2.1.2.11). Catalysed by 3-methyl-2-oxobutanoate hydroxymethyltransferase: panB (ACE2AL_05095).
3) 2-Dehydropantoate => (R)-Pantoate. (R)-Pantoate + NADP+ <=> 2-Dehydropantoate + NADPH + H+ (R02472, EC 1.1.1.169). Catalysed by 2-dehydropantoate 2-reductase: panE (ACE2AL_03540).
4) New starting compound: L-Aspartate => beta-Alanine. L-Aspartate <=> beta-Alanine + CO2 (R00489, EC 4.1.1.11). Catalysed by aspartate 1-decarboxylase: panD (ACE2AL_05085).
5) (R)-Pantoate + beta-Alanine => Pantothenate. ATP + (R)-Pantoate + beta-Alanine <=> AMP + Diphosphate + Pantothenate (R02473, EC 6.3.2.1). Catalysed by pantoate--beta-alanine ligase: panC (ACE2AL_05090).

## Reaction sequence 12
1) Octanoyl-[acp] => [Lipoyl-carrier protein E2]-N6-octanoyl-L-lysine. Octanoyl-[acp] + Lipoyl-carrier protein E2 <=> [Lipoyl-carrier protein E2]-N6-octanoyl-L-lysine + Acyl-carrier protein (R12427, EC 2.3.1.181). Catalysed by lipoyl(octanoyl) transferase: lipB (ACE2AL_15410).
2) [Lipoyl-carrier protein E2]-N6-octanoyl-L-lysine => Enzyme N6-(dihydrolipoyl)lysine. [Lipoyl-carrier protein E2]-N6-octanoyl-L-lysine + [Fe-S] cluster scaffold protein carrying a [4Fe-4S]2+ cluster + 2 S-Adenosyl-L-methionine + 2 Reduced [2Fe-2S] ferredoxin + 8 H+ <=> Enzyme N6-(dihydrolipoyl)lysine + [Fe-S] cluster scaffold protein + 2 Hydrogen sulfide + 4 Fe2+ + 2 L-Methionine + 2 5'-Deoxyadenosine + 2 Oxidized [2Fe-2S] ferredoxin (R12423, EC 2.8.1.8). Catalysed by lipoyl synthase: lipA (ACE2AL_15415).
3) From the substrate of step 1: Octanoyl-[acp] => [Glycine cleavage system H]-N6-octanoyl-L-lysine. Octanoyl-[acp] + Glycine cleavage system H <=> [Glycine cleavage system H]-N6-octanoyl-L-lysine + Acyl-carrier protein (R12428, EC 2.3.1.181). Catalysed by lipoyl(octanoyl) transferase: lipB.
4) [Glycine cleavage system H]-N6-octanoyl-L-lysine => Dihydrolipoylprotein. [Glycine cleavage system H]-N6-octanoyl-L-lysine + [Fe-S] cluster scaffold protein carrying a [4Fe-4S]2+ cluster + 2 S-Adenosyl-L-methionine + 2 Reduced [2Fe-2S] ferredoxin + 8 H+ <=> Dihydrolipoylprotein + [Fe-S] cluster scaffold protein + 2 Hydrogen sulfide + 4 Fe2+ + 2 L-Methionine + 2 5'-Deoxyadenosine + 2 Oxidized [2Fe-2S] ferredoxin (R12424, EC 2.8.1.8). Catalysed by lipoyl synthase: lipA.

## Reaction sequence 13 (genes listed for only part of it)
1) IMP => N6-(1,2-Dicarboxyethyl)-AMP. GTP + IMP + L-Aspartate <=> GDP + Orthophosphate + N6-(1,2-Dicarboxyethyl)-AMP (R01135, EC 6.3.4.4). Catalysed by adenylosuccinate synthase: ACE2AL_18925.
2) N6-(1,2-Dicarboxyethyl)-AMP => AMP. Reaction R01083.
3) AMP => ADP. ATP + AMP <=> 2 ADP (R00127, EC 2.7.4.3). Catalysed by adenylate kinase: adk (ACE2AL_05255).
4) ADP => ATP. ATP + NDP <=> ADP + Nucleoside triphosphate (R00331, EC 2.7.4.6). Catalysed by nucleoside-diphosphate kinase: ndk.

## Reaction sequence 14 (genes listed for only part of it)
1) Pantothenate => D-4'-Phosphopantothenate. ATP + Pantothenate <=> ADP + D-4'-Phosphopantothenate (R03018, EC 2.7.1.33). Catalysed by type I pantothenate kinase: coaA (ACE2AL_19605).
2) D-4'-Phosphopantothenate => (R)-4'-Phosphopantothenoyl-L-cysteine. Reaction R04230 or R04231.
3) (R)-4'-Phosphopantothenoyl-L-cysteine => Pantetheine 4'-phosphate. Reaction R03269.
4) Pantetheine 4'-phosphate => Dephospho-CoA. ATP + Pantetheine 4'-phosphate <=> Diphosphate + Dephospho-CoA (R03035, EC 2.7.7.3). Catalysed by pantetheine-phosphate adenylyltransferase: coaD (ACE2AL_20075).
5) Dephospho-CoA => CoA. ATP + Dephospho-CoA <=> ADP + CoA (R00130, EC 2.7.1.24). Catalysed by dephospho-CoA kinase: coaE (ACE2AL_06570).

## Reaction sequence 15
1) L-Glutamate => gamma-L-Glutamyl-L-cysteine. ATP + L-Glutamate + L-Cysteine <=> ADP + Orthophosphate + gamma-L-Glutamyl-L-cysteine (R00894, EC 6.3.2.2). Catalysed by glutamate---cysteine ligase: gshA (ACE2AL_04510).
2) gamma-L-Glutamyl-L-cysteine => Glutathione. ATP + gamma-L-Glutamyl-L-cysteine + Glycine <=> ADP + Orthophosphate + Glutathione (R00497, EC 6.3.2.3). Catalysed by glutathione synthase: gshB (ACE2AL_04290).

## Reaction sequence 16 (genes listed for only part of it)
1) L-Glutamyl-tRNA(Glu) => (S)-4-Amino-5-oxopentanoate. Reaction R04109 (hemA), as in step 2 of reaction sequence 1.
2) (S)-4-Amino-5-oxopentanoate => 5-Aminolevulinate. Reaction R02272 (hemL), as in step 3 of reaction sequence 1.
3) 5-Aminolevulinate => Porphobilinogen. Reaction R00036 (hemB), as in step 4 of reaction sequence 1.
4) Porphobilinogen => Hydroxymethylbilane. Reaction R00084 (hemC), as in step 5 of reaction sequence 1.
5) Hydroxymethylbilane => Uroporphyrinogen III. Reaction R03165.
6) Uroporphyrinogen III => Precorrin 2. 2 S-Adenosyl-L-methionine + Uroporphyrinogen III <=> 2 S-Adenosyl-L-homocysteine + Precorrin 2 (R03194, EC 2.1.1.107). Catalysed by uroporphyrin-III C-methyltransferase / precorrin-2 dehydrogenase / sirohydrochlorin ferrochelatase: cysG (ACE2AL_04680); uroporphyrin-III C-methyltransferase: hemX (ACE2AL_19150).
7) Precorrin 2 => Sirohydrochlorin. Precorrin 2 + NAD+ <=> Sirohydrochlorin + NADH + H+ (R03947, EC 1.3.1.76). Catalysed by uroporphyrin-III C-methyltransferase / precorrin-2 dehydrogenase / sirohydrochlorin ferrochelatase: cysG.
8) Sirohydrochlorin => Siroheme. Siroheme + 2 H+ <=> Fe2+ + Sirohydrochlorin (R02864, EC 4.99.1.4). Catalysed by uroporphyrin-III C-methyltransferase / precorrin-2 dehydrogenase / sirohydrochlorin ferrochelatase: cysG.

## Reaction sequence 17 (genes listed for only part of it)
1) Malonyl-[acyl-carrier protein] => Malonyl-[acp] methyl ester. S-Adenosyl-L-methionine + Malonyl-[acyl-carrier protein] <=> S-Adenosyl-L-homocysteine + Malonyl-[acp] methyl ester (R09543, EC 2.1.1.197). Catalysed by malonyl-CoA O-methyltransferase: bioC (ACE2AL_14895).
2) Malonyl-[acp] methyl ester => 3-Ketoglutaryl-[acp] methyl ester. Malonyl-[acp] methyl ester + Malonyl-[acyl-carrier protein] <=> 3-Ketoglutaryl-[acp] methyl ester + CO2 + Acyl-carrier protein (R10115, EC 2.3.1.41). Catalysed by 3-oxoacyl-[acyl-carrier-protein] synthase I: fabB (ACE2AL_08195).
3) 3-Ketoglutaryl-[acp] methyl ester => 3-Hydroxyglutaryl-[acp] methyl ester. Reaction R10116.
4) 3-Hydroxyglutaryl-[acp] methyl ester => Enoylglutaryl-[acp] methyl ester. 3-Hydroxyglutaryl-[acp] methyl ester <=> Enoylglutaryl-[acp] methyl ester + H2O (R10117, EC 4.2.1.59). Catalysed by 3-hydroxyacyl-[acyl-carrier-protein] dehydratase: fabZ (ACE2AL_15670).
5) Enoylglutaryl-[acp] methyl ester => Glutaryl-[acp] methyl ester. Reaction R10118.
6) Glutaryl-[acp] methyl ester => 3-Ketopimeloyl-[acp] methyl ester. Glutaryl-[acp] methyl ester + Malonyl-[acyl-carrier protein] <=> 3-Ketopimeloyl-[acp] methyl ester + CO2 + Acyl-carrier protein (R10119, EC 2.3.1.41). Catalysed by 3-oxoacyl-[acyl-carrier-protein] synthase I: fabB.
7) 3-Ketopimeloyl-[acp] methyl ester => 3-Hydroxypimeloyl-[acp] methyl ester. Reaction R10120.
8) 3-Hydroxypimeloyl-[acp] methyl ester => Enoylpimeloyl-[acp] methyl ester. 3-Hydroxypimeloyl-[acp] methyl ester <=> Enoylpimeloyl-[acp] methyl ester + H2O (R10121, EC 4.2.1.59). Catalysed by 3-hydroxyacyl-[acyl-carrier-protein] dehydratase: fabZ.
9) Enoylpimeloyl-[acp] methyl ester => Pimeloyl-[acyl-carrier protein] methyl ester. Reaction R10122.
10) Pimeloyl-[acyl-carrier protein] methyl ester => Pimeloyl-[acyl-carrier protein]. Pimeloyl-[acyl-carrier protein] methyl ester + H2O <=> Pimeloyl-[acyl-carrier protein] + Methanol (R09725, EC 3.1.1.85). Catalysed by pimeloyl-[acyl-carrier protein] methyl ester esterase: bioH (ACE2AL_01085).

## Reaction sequence 18 (genes listed for only part of it)
1) L-Aspartate => Iminoaspartate. L-Aspartate + Oxygen <=> Iminoaspartate + Hydrogen peroxide (R00481, EC 1.4.3.16). Catalysed by L-aspartate oxidase: nadB (ACE2AL_07440).
2) Iminoaspartate => Quinolinate. Quinolinate + 2 H2O + Orthophosphate <=> Iminoaspartate + Glycerone phosphate (R04292, EC 2.5.1.72). Catalysed by quinolinate synthase: nadA (ACE2AL_14995).
3) Quinolinate => Nicotinate D-ribonucleotide. Nicotinate D-ribonucleotide + Diphosphate + CO2 <=> Quinolinate + 5-Phospho-alpha-D-ribose 1-diphosphate (R03348, EC 2.4.2.19). Catalysed by nicotinate-nucleotide pyrophosphorylase (carboxylating): nadC (ACE2AL_06595).
4) Nicotinate D-ribonucleotide => Deamino-NAD+. ATP + Nicotinate D-ribonucleotide <=> Diphosphate + Deamino-NAD+ (R03005, EC 2.7.7.18). Catalysed by nicotinate-nucleotide adenylyltransferase: nadD (ACE2AL_15365).
5) Deamino-NAD+ => NAD+. Reaction R00189 or R00257.

## Reaction sequence 19 (genes listed for only part of it)
1) GTP => (8S)-3',8-Cyclo-7,8-dihydroguanosine 5'-triphosphate. GTP + S-Adenosyl-L-methionine + Reduced acceptor <=> (8S)-3',8-Cyclo-7,8-dihydroguanosine 5'-triphosphate + 5'-Deoxyadenosine + L-Methionine + Acceptor (R09394, EC 4.1.99.22). Catalysed by GTP 3',8-cyclase: moaA (ACE2AL_14860).
2) (8S)-3',8-Cyclo-7,8-dihydroguanosine 5'-triphosphate => Precursor Z. (8S)-3',8-Cyclo-7,8-dihydroguanosine 5'-triphosphate + H2O <=> Precursor Z + Diphosphate (R11372, EC 4.6.1.17). Catalysed by cyclic pyranopterin monophosphate synthase: moaC (ACE2AL_14855).
3) Precursor Z => Molybdopterin. Precursor Z + 2 Thiocarboxy-[sulfur-carrier protein] <=> Molybdopterin + 2 Sulfur-carrier protein (R09395, EC 2.8.1.12). Catalysed by molybdopterin synthase catalytic subunit: moaE (ACE2AL_14845).
4) Molybdopterin => Adenylated molybdopterin. ATP + Molybdopterin <=> Diphosphate + Adenylated molybdopterin (R09726, EC 2.7.7.75). Catalysed by molybdopterin adenylyltransferase: mog (ACE2AL_03175).
5) Adenylated molybdopterin => Molybdoenzyme molybdenum cofactor. Reaction R09735.

## Reaction sequence 20 (genes listed for only part of it)
1) Tetrahydrofolate => 5,10-Methylenetetrahydrofolate. 5,10-Methylenetetrahydrofolate + Glycine + H2O <=> Tetrahydrofolate + L-Serine (R00945, EC 2.1.2.1). Catalysed by glycine hydroxymethyltransferase: glyA (ACE2AL_07630).
2) 5,10-Methylenetetrahydrofolate <=> 5,10-Methenyltetrahydrofolate. 5,10-Methylenetetrahydrofolate + NADP+ <=> 5,10-Methenyltetrahydrofolate + NADPH (R01220, EC 1.5.1.5). Catalysed by methylenetetrahydrofolate dehydrogenase (NADP+) / methenyltetrahydrofolate cyclohydrolase: folD (ACE2AL_05430).
3) 5,10-Methenyltetrahydrofolate <=> 10-Formyltetrahydrofolate. 5,10-Methenyltetrahydrofolate + H2O <=> 10-Formyltetrahydrofolate + H+ (R01655, EC 3.5.4.9). Catalysed by methylenetetrahydrofolate dehydrogenase (NADP+) / methenyltetrahydrofolate cyclohydrolase: folD.
4) 10-Formyltetrahydrofolate => Tetrahydrofolate. Reaction R00943.

## Further reactions
  Cob(II)yrinate a,c diamide => Adenosyl cobyrinate a,c diamide. 2 ATP + 2 Cob(II)yrinate a,c diamide + [Reduced NADPH---hemoprotein reductase] <=> 2 Triphosphate + 2 Adenosyl cobyrinate a,c diamide + [Oxidized NADPH---hemoprotein reductase] (R12184, EC 2.5.1.17). Catalysed by cob(I)alamin adenosyltransferase: cobO (ACE2AL_10090).
  Coproporphyrin III => Fe-coproporphyrin III. Fe-coproporphyrin III + 2 H+ <=> Coproporphyrin III + Fe2+ (R11329, EC 4.99.1.9). Catalysed by protoporphyrin/coproporphyrin ferrochelatase: hemH.
  D-Fructose 6-phosphate => D-Mannose 6-phosphate. D-Mannose 6-phosphate <=> D-Fructose 6-phosphate (R00772, EC 5.3.1.8). Catalysed by mannose-6-phosphate isomerase: manA (ACE2AL_10265).
  D-Glucose 1-phosphate => UDP-glucose. UTP + D-Glucose 1-phosphate <=> Diphosphate + UDP-glucose (R00289, EC 2.7.7.9). Catalysed by UTP--glucose-1-phosphate uridylyltransferase: galU (ACE2AL_09915).
  Thiamin monophosphate => Thiamine. Thiamin monophosphate + H2O <=> Thiamine + Orthophosphate (R02135, EC 3.1.3.1). Catalysed by alkaline phosphatase: phoA.
  8-Amino-7-(carboxyamino)nonanoate => Dethiobiotin. 8-Amino-7-(carboxyamino)nonanoate + ATP <=> Dethiobiotin + ADP + Orthophosphate (R12934, EC 6.3.3.3). Catalysed by dethiobiotin synthetase: bioD.
  Chorismate => 4-Amino-4-deoxychorismate. Chorismate + L-Glutamine <=> 4-Amino-4-deoxychorismate + L-Glutamate (R01716, EC 2.6.1.85). Catalysed by para-aminobenzoate synthetase component II: ACE2AL_01550; para-aminobenzoate synthetase component I: pabB (ACE2AL_09695).
  4-Amino-4-deoxychorismate => 4-Aminobenzoate. 4-Amino-4-deoxychorismate <=> 4-Aminobenzoate + Pyruvate (R05553, EC 4.1.3.38). Catalysed by 4-amino-4-deoxychorismate lyase: pabC (ACE2AL_08960).
  Heme => Heme O. Heme + H2O + trans,trans-Farnesyl diphosphate <=> Heme O + Diphosphate (R07411, EC 2.5.1.141). Catalysed by heme o synthase: cyoE (ACE2AL_03555).
  GTP => 7,8-Dihydroneopterin 3'-triphosphate. GTP + H2O <=> 7,8-Dihydroneopterin 3'-triphosphate + Formate (R00424, EC 3.5.4.16). Catalysed by GTP cyclohydrolase IA: folE; GTP cyclohydrolase IB: folE2.
  7,8-Dihydroneopterin 3'-triphosphate => 6-Pyruvoyltetrahydropterin. 7,8-Dihydroneopterin 3'-triphosphate <=> 6-Pyruvoyltetrahydropterin + Triphosphate (R04286, EC 4.2.3.12). Catalysed by 6-pyruvoyltetrahydropterin/6-carboxytetrahydropterin synthase: queD (ACE2AL_04660).
  4-Methyl-5-(2-phosphooxyethyl)thiazole + 4-Amino-5-hydroxymethyl-2-methylpyrimidine diphosphate => Thiamin monophosphate. 4-Amino-5-hydroxymethyl-2-methylpyrimidine diphosphate + 4-Methyl-5-(2-phosphooxyethyl)thiazole <=> Diphosphate + Thiamin monophosphate (R03223, EC 2.5.1.3). Catalysed by thiamine-phosphate pyrophosphorylase: thiE.
  NAD+ => NADP+. ATP + NAD+ <=> ADP + NADP+ (R00104, EC 2.7.1.23). Catalysed by NAD+ kinase: nadK (ACE2AL_07390).
  Dihydrofolate <=> Folate. Dihydrofolate + NAD+ <=> Folate + NADH + H+ (R02235, EC 1.5.1.3). Catalysed by dihydrofolate reductase: folA.
  Folate => Tetrahydrofolate. Tetrahydrofolate + 2 NAD+ <=> Folate + 2 NADH + 2 H+ (R00937, EC 1.5.1.3). Catalysed by dihydrofolate reductase: folA.
  Tetrahydrofolate <=> THF-L-glutamate. ATP + Tetrahydrofolate + L-Glutamate <=> ADP + Orthophosphate + THF-L-glutamate (R00942, EC 6.3.2.17). Catalysed by dihydrofolate synthase / folylpolyglutamate synthase: folC.
  Folate => Tetrahydrofolate. Tetrahydrofolate + 2 NADP+ <=> Folate + 2 NADPH + 2 H+ (R00940, EC 1.5.1.3). Catalysed by dihydrofolate reductase: folA.
  Dihydrofolate <=> Folate. Dihydrofolate + NADP+ <=> Folate + NADPH + H+ (R02236, EC 1.5.1.3). Catalysed by dihydrofolate reductase: folA.
  4-Amino-5-hydroxymethyl-2-methylpyrimidine => 4-Amino-2-methyl-5-(phosphooxymethyl)pyrimidine. ATP + 4-Amino-5-hydroxymethyl-2-methylpyrimidine <=> ADP + 4-Amino-2-methyl-5-(phosphooxymethyl)pyrimidine (R03471, EC 2.7.1.49). Catalysed by hydroxymethylpyrimidine/phosphomethylpyrimidine kinase: thiD.
  5-(2-Hydroxyethyl)-4-methylthiazole => 4-Methyl-5-(2-phosphooxyethyl)thiazole. ATP + 5-(2-Hydroxyethyl)-4-methylthiazole <=> ADP + 4-Methyl-5-(2-phosphooxyethyl)thiazole (R04448, EC 2.7.1.50). Catalysed by hydroxyethylthiazole kinase: thiM (ACE2AL_20220).
  Enzyme N6-(dihydrolipoyl)lysine <=> Enzyme N6-(lipoyl)lysine. Enzyme N6-(dihydrolipoyl)lysine + NAD+ <=> Enzyme N6-(lipoyl)lysine + NADH + H+ (R07618, EC 1.8.1.4). Catalysed by dihydrolipoyl dehydrogenase: lpdA (ACE2AL_06615).
  Pyridoxal <=> Pyridoxal phosphate. ATP + Pyridoxal <=> ADP + Pyridoxal phosphate (R00174, EC 2.7.1.35). Catalysed by pyridoxine kinase: pdxK (ACE2AL_11245), pdxY (ACE2AL_11975).
  L-Methionine => S-Adenosyl-L-methionine. Orthophosphate + Diphosphate + S-Adenosyl-L-methionine <=> ATP + L-Methionine + H2O (R00177, EC 2.5.1.6). Catalysed by S-adenosylmethionine synthetase: metK (ACE2AL_06370).
  Nicotinamide => Nicotinate. Nicotinamide + H2O <=> Nicotinate + Ammonia (R01268, EC 3.5.1.19). Catalysed by nicotinamidase/pyrazinamidase: pncA (ACE2AL_09855).
  Nicotinate => Nicotinate D-ribonucleotide. Nicotinate D-ribonucleotide + Diphosphate + ADP + Orthophosphate <=> Nicotinate + 5-Phospho-alpha-D-ribose 1-diphosphate + ATP + H2O + H+ (R01724, EC 6.3.4.21). Catalysed by nicotinate phosphoribosyltransferase: pncB (ACE2AL_14025).
  Cob(I)alamin => Cobamide coenzyme. ATP + Cob(I)alamin <=> Triphosphate + Cobamide coenzyme (R01492, EC 2.5.1.17). Catalysed by cob(I)alamin adenosyltransferase: cobO.
  Pyridoxine <=> Pyridoxine phosphate. ATP + Pyridoxine <=> ADP + Pyridoxine phosphate (R01909, EC 2.7.1.35). Catalysed by pyridoxine kinase: pdxK, pdxY.
  7,8-Dihydrobiopterin => Tetrahydrobiopterin. Tetrahydrobiopterin + NADP+ <=> 7,8-Dihydrobiopterin + NADPH + H+ (R11765, EC 1.5.1.3). Catalysed by dihydrofolate reductase: folA.
  THF-polyglutamate <=> THF-polyglutamate. ATP + THF-polyglutamate(n) + L-Glutamate <=> ADP + Orthophosphate + THF-polyglutamate(n+1) (R04241, EC 6.3.2.17). Catalysed by dihydrofolate synthase / folylpolyglutamate synthase: folC.

Name of this pathway: Biosynthesis of cofactors - Providencia xihuensis
KEGG pathway pxh01240

## Modules complete in this genome
  Riboflavin biosynthesis, plants and bacteria, GTP => riboflavin/FMN/FAD (M00125)
  Tetrahydrofolate biosynthesis, GTP => THF (M00126)
  Thiamine biosynthesis, prokaryotes, AIR (+ DXP/tyrosine) => TMP/TPP (M00127)
  Adenine ribonucleotide biosynthesis, IMP => ADP,ATP (M00049)
  De novo pyrimidine biosynthesis, glutamine (+ PRPP) => UMP (M00051)
  Pyrimidine ribonucleotide biosynthesis, UMP => UDP/UTP,CDP/CTP (M00052)
  Menaquinone biosynthesis, chorismate (+ polyprenyl-PP) => menaquinol (M00116)
  Ubiquinone biosynthesis, prokaryotes, chorismate (+ polyprenyl-PP) => ubiquinol (M00117)
  Glutathione biosynthesis, glutamate => glutathione (M00118)
  Pantothenate biosynthesis, valine/L-aspartate => pantothenate (M00119)
  Coenzyme A biosynthesis, pantothenate => CoA (M00120)
  Heme biosynthesis, plants and bacteria, glutamate => heme (M00121)
  Biotin biosynthesis, pimeloyl-ACP/CoA => biotin (M00123)
  Pyridoxal phosphate biosynthesis, erythrose-4P => pyridoxal-P (M00124)
  Lipoic acid biosynthesis, plants and bacteria, octanoyl-ACP => dihydrolipoyl-E2/H (M00881)
